One subsystem of SRR9220006.asm1 (Gibbons-Lab/2021_microbiome_course_data), a genome-scale metabolic model of an organism or community that the file does not name: 3 reactions and 2 genes.
The model file names no subsystems; reactions are grouped by the subsystem or pathway that their identifiers have in BiGG, VMH, KEGG or MetaCyc, so a group may be only a fragment of its pathway.

1. Galactose-6-phosphate isomerase
   D-Galactose 6-phosphate <=> D-Tagatose 6-phosphate  (cytosol)

2. Galactose 1 phosphate uridylyltransferase, EC 2.7.7.10, 2.7.7.64
   Alpha-D-Galactose 1-phosphate + H+ + UTP <=> Diphosphate + UDPgalactose  (cytosol)
   Genes: k141_6_58

3. Raffinose galactohydrolase, EC 3.2.1.22
   H2O + Raffinose => D-Galactose + Sucrose  (cytosol)
   Genes: k141_23_9

Subsystem: Galactose metabolism